2098.12 (emmamglass/ProbioticsAndWomensHealth): Selenocompound metabolism
Organism: Metamycoplasma hominis
3 reactions and 6 genes.
The model file names no subsystems; reactions are grouped by the subsystem or pathway that their identifiers have in BiGG, VMH, KEGG or MetaCyc, so a group may be only a fragment of its pathway.
The model names genes by KEGG entries, such as cfm:BJL90_12025. These are probably homologs, not this organism's own genes.

1. ATP:selenate adenylyltransferase (rxn23129_c), EC 2.7.7.4
   Selenate + ATP <-> PPi + Adenylylselenate  (cytosol)
   Genes: cfm:BJL90_12025 or noa:BKM31_10935 or nio:NITINOP_1277 or cad:Curi_c25190

2. Hydrogen selenide:NADP+ oxidoreductase (rxn32752_c), EC 1.8.1.-, 1.8.1.9
   Selenite + 3 NADPH + 4 H+ <-> Selenide + 3 H2O + 3 NADP  (cytosol)
   Genes: mhom:MLBD4_02015 or mche:BB28_13670

3. methaneselenol:NADP+ oxidoreductase (rxn16213_c), EC 1.8.1.9
   Methylselenic acid + 2 NADPH + 3 H+ <-> Methaneselenol + 2 H2O + 2 NADP  (cytosol)
   Genes: mhom:MLBD4_02015 or mche:BB28_13670

Genes: cfm:BJL90_12025, noa:BKM31_10935, nio:NITINOP_1277, cad:Curi_c25190, mhom:MLBD4_02015, mche:BB28_13670